One subsystem of Path2Models BMID000000140700, a genome-scale metabolic model of Burkholderia pseudomallei (strain K96243): 4 reactions and 9 genes.
The model assigns no subsystems; reactions are grouped by the KEGG pathway of their KEGG reaction, so a group may be only a fragment of its pathway. Arrows are two-way because the pipeline did not curate directions.

- H(+) + dTDP-4-dehydro-6-deoxy-L-mannose(2-) + NADPH <-> NADP(+) + dTDP-6-deoxy-beta-L-mannose in the intracellular. dTDP-6-deoxy-L-talose:NADP+ 4-oxidoreductase (EC 1.1.1.133, 1.1.1.134), encoded by BPSL2683 or MetaCyc_GJNI_2756_MONOMER.
- dTDP-4-dehydro-6-deoxy-L-mannose(2-) <-> dTDP-4-dehydro-6-deoxy-alpha-D-glucose in the intracellular. dTDP-4-dehydro-6-deoxy-D-glucose 3,5-epimerase (EC 5.1.3.13), encoded by BPSL2684 or MetaCyc_GJNI_2757_MONOMER.
- H2O + dTDP-4-dehydro-6-deoxy-alpha-D-glucose <-> dTDP-alpha-D-glucose in the intracellular. dTDPglucose 4,6-hydro-lyase (EC 4.2.1.46), encoded by BPSL2686 or BPSS2245 or MetaCyc_GJNI_2759_MONOMER.
- H(+) + diphosphate(3-) + dTDP-alpha-D-glucose <-> H(+) + dTTP(3-) + alpha-D-glucose 1-phosphate(2-) in the intracellular. dTTP:alpha-D-glucose-1-phosphate thymidylyltransferase (EC 2.7.7.24, 2.7.7.33), encoded by BPSL2685 or MetaCyc_GJNI_2758_MONOMER.

Subsystem: Polyketide sugar unit biosynthesis